Uteroglobin (gene SCGB1A1, UniProt P11684, HMDBP10987, locus 11q12.3-q13.1); also called CC10, CCPBP, Clara cell phospholipid-binding protein, Clara cells 10 kDa secretory protein, Secretoglobin family 1A member 1, UP-1, UP1, Urinary protein 1, Urine protein 1 (part 3 of 10)

Organism: Homo sapiens

Associated metabolites
PC(18:0/PGE1); PC(18:0/PGE2); PC(18:0/PGF1alpha); PC(18:0/PGF2alpha); PC(18:0/PGJ2); PC(18:0/TXB2); PC(18:1(11Z)/18:1(12Z)-2OH(9,10)); PC(18:1(11Z)/18:1(12Z)-O(9S,10R)); PC(18:1(11Z)/18:1(9Z)-O(12,13)); PC(18:1(11Z)/18:2(10E,12Z)+=O(9)); PC(18:1(11Z)/18:2(9Z,11E)+=O(13)); PC(18:1(11Z)/18:3(10,12,15)-OH(9)); PC(18:1(11Z)/18:3(9,11,15)-OH(13)); PC(18:1(11Z)/20:3(5Z,11Z,14Z)-O(8,9)); PC(18:1(11Z)/20:3(5Z,8Z,11Z)-O(14R,15S)); PC(18:1(11Z)/20:3(5Z,8Z,14Z)-O(11S,12R)); PC(18:1(11Z)/20:3(6,8,11)-OH(5)); PC(18:1(11Z)/20:3(8Z,11Z,14Z)-2OH(5,6)); PC(18:1(11Z)/20:3(8Z,11Z,14Z)-O(5,6)); PC(18:1(11Z)/20:4(5E,8Z,12Z,14Z)-OH(11R)); PC(18:1(11Z)/20:4(5Z,7E,11Z,14Z)-OH(9)); PC(18:1(11Z)/20:4(5Z,8Z,10E,14Z)-OH(12S)); PC(18:1(11Z)/20:4(5Z,8Z,11Z,13E)+=O(15)); PC(18:1(11Z)/20:4(5Z,8Z,11Z,13E)-OH(15S)); PC(18:1(11Z)/20:4(5Z,8Z,11Z,14Z)-OH(16R)); PC(18:1(11Z)/20:4(5Z,8Z,11Z,14Z)-OH(17)); PC(18:1(11Z)/20:4(5Z,8Z,11Z,14Z)-OH(18R)); PC(18:1(11Z)/20:4(5Z,8Z,11Z,14Z)-OH(19S)); PC(18:1(11Z)/20:4(5Z,8Z,11Z,14Z)-OH(20)); PC(18:1(11Z)/20:4(6E,8Z,11Z,13E)-2OH(5S,15S)); PC(18:1(11Z)/20:4(6E,8Z,11Z,14Z)+=O(5)); PC(18:1(11Z)/20:4(6E,8Z,11Z,14Z)-OH(5S)); PC(18:1(11Z)/20:4(6Z,8E,10E,14Z)-2OH(5S,12R)); PC(18:1(11Z)/20:4(7E,9E,11Z,13E)-3OH(5S,6R,15S)); PC(18:1(11Z)/20:4(8Z,11Z,14Z,17Z)-2OH(5S,6R)); PC(18:1(11Z)/20:5(5Z,8Z,10E,14Z,17Z)-OH(12)); PC(18:1(11Z)/20:5(5Z,8Z,11Z,14Z,16E)-OH(18)); PC(18:1(11Z)/20:5(5Z,8Z,11Z,14Z,16E)-OH(18R)); PC(18:1(11Z)/20:5(6E,8Z,11Z,14Z,17Z)-OH(5)); PC(18:1(11Z)/20:5(7Z,9Z,11E,13E,17Z)-3OH(5,6,15)); PC(18:1(11Z)/22:5(4Z,7Z,10Z,13Z,19Z)-O(16,17)); PC(18:1(11Z)/22:6(4Z,7Z,10Z,12E,16Z,19Z)-OH(14)); PC(18:1(11Z)/22:6(4Z,7Z,10Z,13E,15E,19Z)-OH(17)); PC(18:1(11Z)/22:6(4Z,7Z,11E,13Z,15E,19Z)-2OH(10S,17)); PC(18:1(11Z)/22:6(4Z,8Z,10Z,13Z,16Z,19Z)-OH(7)); PC(18:1(11Z)/22:6(5Z,7Z,10Z,13Z,16Z,19Z)-OH(4)); PC(18:1(11Z)/22:6(5Z,8E,10Z,13Z,15E,19Z)-2OH(7S, 17S)); PC(18:1(11Z)/5-iso PGF2VI); PC(18:1(11Z)/6 keto-PGF1alpha); PC(18:1(11Z)/LTE4); PC(18:1(11Z)/PGD1); PC(18:1(11Z)/PGD2); PC(18:1(11Z)/PGE1); PC(18:1(11Z)/PGE2); PC(18:1(11Z)/PGF1alpha); PC(18:1(11Z)/PGF2alpha); PC(18:1(11Z)/PGJ2); PC(18:1(11Z)/TXB2); PC(18:1(12Z)-2OH(9,10)/14:0); PC(18:1(12Z)-2OH(9,10)/14:1(9Z)); PC(18:1(12Z)-2OH(9,10)/15:0); PC(18:1(12Z)-2OH(9,10)/16:0); PC(18:1(12Z)-2OH(9,10)/16:1(9Z)); PC(18:1(12Z)-2OH(9,10)/17:0); PC(18:1(12Z)-2OH(9,10)/18:0); PC(18:1(12Z)-2OH(9,10)/18:1(11Z)); PC(18:1(12Z)-2OH(9,10)/18:1(9Z)); PC(18:1(12Z)-2OH(9,10)/18:2(9Z,12Z)); PC(18:1(12Z)-2OH(9,10)/18:3(6Z,9Z,12Z)); PC(18:1(12Z)-2OH(9,10)/18:3(9Z,12Z,15Z)); PC(18:1(12Z)-2OH(9,10)/18:4(6Z,9Z,12Z,15Z)); PC(18:1(12Z)-2OH(9,10)/20:0); PC(18:1(12Z)-2OH(9,10)/20:1(11Z)); PC(18:1(12Z)-2OH(9,10)/20:2(11Z,14Z)); PC(18:1(12Z)-2OH(9,10)/20:3(5Z,8Z,11Z)); PC(18:1(12Z)-2OH(9,10)/20:3(8Z,11Z,14Z)); PC(18:1(12Z)-2OH(9,10)/20:4(5Z,8Z,11Z,14Z)); PC(18:1(12Z)-2OH(9,10)/20:4(8Z,11Z,14Z,17Z)); PC(18:1(12Z)-2OH(9,10)/20:5(5Z,8Z,11Z,14Z,17Z)); PC(18:1(12Z)-2OH(9,10)/22:0); PC(18:1(12Z)-2OH(9,10)/22:1(13Z)); PC(18:1(12Z)-2OH(9,10)/22:2(13Z,16Z)); PC(18:1(12Z)-2OH(9,10)/22:3(10Z,13Z,16Z)); PC(18:1(12Z)-2OH(9,10)/22:4(7Z,10Z,13Z,16Z)); PC(18:1(12Z)-2OH(9,10)/22:5(4Z,7Z,10Z,13Z,16Z)); PC(18:1(12Z)-2OH(9,10)/22:5(7Z,10Z,13Z,16Z,19Z)); PC(18:1(12Z)-2OH(9,10)/22:6(4Z,7Z,10Z,13Z,16Z,19Z)); PC(18:1(12Z)-2OH(9,10)/24:0); PC(18:1(12Z)-2OH(9,10)/24:1(15Z)); PC(18:1(12Z)-2OH(9,10)/2:0); PC(18:1(12Z)-2OH(9,10)/DiMe(11,3)); PC(18:1(12Z)-2OH(9,10)/DiMe(11,5)); PC(18:1(12Z)-2OH(9,10)/DiMe(13,5)); PC(18:1(12Z)-2OH(9,10)/DiMe(9,3)); PC(18:1(12Z)-2OH(9,10)/DiMe(9,5)); PC(18:1(12Z)-2OH(9,10)/P-16:0); PC(18:1(12Z)-2OH(9,10)/P-18:0); PC(18:1(12Z)-2OH(9,10)/P-18:1(11Z)); PC(18:1(12Z)-2OH(9,10)/P-18:1(9Z)); PC(18:1(12Z)-O(9S,10R)/14:0); PC(18:1(12Z)-O(9S,10R)/14:1(9Z)); PC(18:1(12Z)-O(9S,10R)/15:0); PC(18:1(12Z)-O(9S,10R)/16:0); PC(18:1(12Z)-O(9S,10R)/16:1(9Z)); PC(18:1(12Z)-O(9S,10R)/17:0); PC(18:1(12Z)-O(9S,10R)/18:0); PC(18:1(12Z)-O(9S,10R)/18:1(11Z)); PC(18:1(12Z)-O(9S,10R)/18:1(9Z)); PC(18:1(12Z)-O(9S,10R)/18:2(9Z,12Z)); PC(18:1(12Z)-O(9S,10R)/18:3(6Z,9Z,12Z)); PC(18:1(12Z)-O(9S,10R)/18:3(9Z,12Z,15Z)); PC(18:1(12Z)-O(9S,10R)/18:4(6Z,9Z,12Z,15Z)); PC(18:1(12Z)-O(9S,10R)/20:0); PC(18:1(12Z)-O(9S,10R)/20:1(11Z)); PC(18:1(12Z)-O(9S,10R)/20:2(11Z,14Z)); PC(18:1(12Z)-O(9S,10R)/20:3(5Z,8Z,11Z)); PC(18:1(12Z)-O(9S,10R)/20:3(8Z,11Z,14Z)); PC(18:1(12Z)-O(9S,10R)/20:4(5Z,8Z,11Z,14Z)); PC(18:1(12Z)-O(9S,10R)/20:4(8Z,11Z,14Z,17Z)); PC(18:1(12Z)-O(9S,10R)/20:5(5Z,8Z,11Z,14Z,17Z)); PC(18:1(12Z)-O(9S,10R)/22:0); PC(18:1(12Z)-O(9S,10R)/22:1(13Z)); PC(18:1(12Z)-O(9S,10R)/22:2(13Z,16Z)); PC(18:1(12Z)-O(9S,10R)/22:3(10Z,13Z,16Z)); PC(18:1(12Z)-O(9S,10R)/22:4(7Z,10Z,13Z,16Z)); PC(18:1(12Z)-O(9S,10R)/22:5(4Z,7Z,10Z,13Z,16Z)); PC(18:1(12Z)-O(9S,10R)/22:5(7Z,10Z,13Z,16Z,19Z)); PC(18:1(12Z)-O(9S,10R)/22:6(4Z,7Z,10Z,13Z,16Z,19Z)); PC(18:1(12Z)-O(9S,10R)/24:0); PC(18:1(12Z)-O(9S,10R)/24:1(15Z)); PC(18:1(12Z)-O(9S,10R)/2:0); PC(18:1(12Z)-O(9S,10R)/DiMe(11,3)); PC(18:1(12Z)-O(9S,10R)/DiMe(11,5)); PC(18:1(12Z)-O(9S,10R)/DiMe(13,5)); PC(18:1(12Z)-O(9S,10R)/DiMe(9,3)); PC(18:1(12Z)-O(9S,10R)/DiMe(9,5)); PC(18:1(12Z)-O(9S,10R)/P-16:0); PC(18:1(12Z)-O(9S,10R)/P-18:0); PC(18:1(12Z)-O(9S,10R)/P-18:1(11Z)); PC(18:1(12Z)-O(9S,10R)/P-18:1(9Z)); PC(18:1(6Z)/0:0); PC(18:1(9Z)-O(12,13)/14:0); PC(18:1(9Z)-O(12,13)/14:1(9Z)); PC(18:1(9Z)-O(12,13)/15:0); PC(18:1(9Z)-O(12,13)/16:0); PC(18:1(9Z)-O(12,13)/16:1(9Z)); PC(18:1(9Z)-O(12,13)/17:0); PC(18:1(9Z)-O(12,13)/18:0); PC(18:1(9Z)-O(12,13)/18:1(11Z)); PC(18:1(9Z)-O(12,13)/18:1(9Z)); PC(18:1(9Z)-O(12,13)/18:2(9Z,12Z)); PC(18:1(9Z)-O(12,13)/18:3(6Z,9Z,12Z)); PC(18:1(9Z)-O(12,13)/18:3(9Z,12Z,15Z)); PC(18:1(9Z)-O(12,13)/18:4(6Z,9Z,12Z,15Z)); PC(18:1(9Z)-O(12,13)/20:0); PC(18:1(9Z)-O(12,13)/20:1(11Z)); PC(18:1(9Z)-O(12,13)/20:2(11Z,14Z)); PC(18:1(9Z)-O(12,13)/20:3(5Z,8Z,11Z)); PC(18:1(9Z)-O(12,13)/20:3(8Z,11Z,14Z)); PC(18:1(9Z)-O(12,13)/20:4(5Z,8Z,11Z,14Z)); PC(18:1(9Z)-O(12,13)/20:4(8Z,11Z,14Z,17Z)); PC(18:1(9Z)-O(12,13)/20:5(5Z,8Z,11Z,14Z,17Z)); PC(18:1(9Z)-O(12,13)/22:0); PC(18:1(9Z)-O(12,13)/22:1(13Z)); PC(18:1(9Z)-O(12,13)/22:2(13Z,16Z)); PC(18:1(9Z)-O(12,13)/22:3(10Z,13Z,16Z)); PC(18:1(9Z)-O(12,13)/22:4(7Z,10Z,13Z,16Z)); PC(18:1(9Z)-O(12,13)/22:5(4Z,7Z,10Z,13Z,16Z)); PC(18:1(9Z)-O(12,13)/22:5(7Z,10Z,13Z,16Z,19Z)); PC(18:1(9Z)-O(12,13)/22:6(4Z,7Z,10Z,13Z,16Z,19Z)); PC(18:1(9Z)-O(12,13)/24:0); PC(18:1(9Z)-O(12,13)/24:1(15Z)); PC(18:1(9Z)-O(12,13)/2:0); PC(18:1(9Z)-O(12,13)/DiMe(11,3)); PC(18:1(9Z)-O(12,13)/DiMe(11,5)); PC(18:1(9Z)-O(12,13)/DiMe(13,5)); PC(18:1(9Z)-O(12,13)/DiMe(9,3)); PC(18:1(9Z)-O(12,13)/DiMe(9,5)); PC(18:1(9Z)-O(12,13)/P-16:0); PC(18:1(9Z)-O(12,13)/P-18:0); PC(18:1(9Z)-O(12,13)/P-18:1(11Z)); PC(18:1(9Z)-O(12,13)/P-18:1(9Z)); PC(18:1(9Z)/17:0); PC(18:1(9Z)/18:1(12Z)-2OH(9,10)); PC(18:1(9Z)/18:1(12Z)-O(9S,10R)); PC(18:1(9Z)/18:1(9Z)-O(12,13)); PC(18:1(9Z)/18:2(10E,12Z)+=O(9)); PC(18:1(9Z)/18:2(6Z,9Z)); PC(18:1(9Z)/18:2(9Z,11E)+=O(13)); PC(18:1(9Z)/18:3(10,12,15)-OH(9)); PC(18:1(9Z)/18:3(9,11,15)-OH(13)); PC(18:1(9Z)/20:3(5Z,11Z,14Z)-O(8,9)); PC(18:1(9Z)/20:3(5Z,8Z,11Z)-O(14R,15S)); PC(18:1(9Z)/20:3(5Z,8Z,14Z)-O(11S,12R)); PC(18:1(9Z)/20:3(6,8,11)-OH(5)); PC(18:1(9Z)/20:3(8Z,11Z,14Z)-2OH(5,6)); PC(18:1(9Z)/20:3(8Z,11Z,14Z)-O(5,6)); PC(18:1(9Z)/20:4(5E,8Z,12Z,14Z)-OH(11R)); PC(18:1(9Z)/20:4(5Z,7E,11Z,14Z)-OH(9)); PC(18:1(9Z)/20:4(5Z,8Z,10E,14Z)-OH(12S)); PC(18:1(9Z)/20:4(5Z,8Z,11Z,13E)+=O(15)); PC(18:1(9Z)/20:4(5Z,8Z,11Z,13E)-OH(15S)); PC(18:1(9Z)/20:4(5Z,8Z,11Z,14Z)-OH(16R)); PC(18:1(9Z)/20:4(5Z,8Z,11Z,14Z)-OH(17)); PC(18:1(9Z)/20:4(5Z,8Z,11Z,14Z)-OH(18R)); PC(18:1(9Z)/20:4(5Z,8Z,11Z,14Z)-OH(19S)); PC(18:1(9Z)/20:4(5Z,8Z,11Z,14Z)-OH(20)); PC(18:1(9Z)/20:4(6E,8Z,11Z,13E)-2OH(5S,15S)); PC(18:1(9Z)/20:4(6E,8Z,11Z,14Z)+=O(5)); PC(18:1(9Z)/20:4(6E,8Z,11Z,14Z)-OH(5S)); PC(18:1(9Z)/20:4(6Z,8E,10E,14Z)-2OH(5S,12R)); PC(18:1(9Z)/20:4(7E,9E,11Z,13E)-3OH(5S,6R,15S)); PC(18:1(9Z)/20:4(8Z,11Z,14Z,17Z)-2OH(5S,6R)); PC(18:1(9Z)/20:5(5Z,8Z,10E,14Z,17Z)-OH(12)); PC(18:1(9Z)/20:5(5Z,8Z,11Z,14Z,16E)-OH(18)); PC(18:1(9Z)/20:5(5Z,8Z,11Z,14Z,16E)-OH(18R)); PC(18:1(9Z)/20:5(6E,8Z,11Z,14Z,17Z)-OH(5)); PC(18:1(9Z)/20:5(7Z,9Z,11E,13E,17Z)-3OH(5,6,15)); PC(18:1(9Z)/22:5(4Z,7Z,10Z,13Z,19Z)-O(16,17)); PC(18:1(9Z)/22:6(4Z,7Z,10Z,12E,16Z,19Z)-OH(14)); PC(18:1(9Z)/22:6(4Z,7Z,10Z,13E,15E,19Z)-OH(17)); PC(18:1(9Z)/22:6(4Z,7Z,11E,13Z,15E,19Z)-2OH(10S,17)); PC(18:1(9Z)/22:6(4Z,8Z,10Z,13Z,16Z,19Z)-OH(7)); PC(18:1(9Z)/22:6(5Z,7Z,10Z,13Z,16Z,19Z)-OH(4)); PC(18:1(9Z)/22:6(5Z,8E,10Z,13Z,15E,19Z)-2OH(7S, 17S)); PC(18:1(9Z)/5-iso PGF2VI); PC(18:1(9Z)/6 keto-PGF1alpha); PC(18:1(9Z)/LTE4); PC(18:1(9Z)/PGD1); PC(18:1(9Z)/PGD2); PC(18:1(9Z)/PGE1); PC(18:1(9Z)/PGE2); PC(18:1(9Z)/PGF1alpha); PC(18:1(9Z)/PGF2alpha); PC(18:1(9Z)/PGJ2); PC(18:1(9Z)/TXB2); PC(18:2(10E,12Z)+=O(9)/14:0); PC(18:2(10E,12Z)+=O(9)/14:1(9Z)); PC(18:2(10E,12Z)+=O(9)/15:0); PC(18:2(10E,12Z)+=O(9)/16:0); PC(18:2(10E,12Z)+=O(9)/16:1(9Z)); PC(18:2(10E,12Z)+=O(9)/17:0); PC(18:2(10E,12Z)+=O(9)/18:0); PC(18:2(10E,12Z)+=O(9)/18:1(11Z)); PC(18:2(10E,12Z)+=O(9)/18:1(9Z)); PC(18:2(10E,12Z)+=O(9)/18:2(9Z,12Z)); PC(18:2(10E,12Z)+=O(9)/18:3(6Z,9Z,12Z)); PC(18:2(10E,12Z)+=O(9)/18:3(9Z,12Z,15Z)); PC(18:2(10E,12Z)+=O(9)/18:4(6Z,9Z,12Z,15Z)); PC(18:2(10E,12Z)+=O(9)/20:0); PC(18:2(10E,12Z)+=O(9)/20:1(11Z)); PC(18:2(10E,12Z)+=O(9)/20:2(11Z,14Z)); PC(18:2(10E,12Z)+=O(9)/20:3(5Z,8Z,11Z)); PC(18:2(10E,12Z)+=O(9)/20:3(8Z,11Z,14Z)); PC(18:2(10E,12Z)+=O(9)/20:4(5Z,8Z,11Z,14Z)); PC(18:2(10E,12Z)+=O(9)/20:4(8Z,11Z,14Z,17Z)); PC(18:2(10E,12Z)+=O(9)/20:5(5Z,8Z,11Z,14Z,17Z)); PC(18:2(10E,12Z)+=O(9)/22:0); PC(18:2(10E,12Z)+=O(9)/22:1(13Z)); PC(18:2(10E,12Z)+=O(9)/22:2(13Z,16Z)); PC(18:2(10E,12Z)+=O(9)/22:3(10Z,13Z,16Z)); PC(18:2(10E,12Z)+=O(9)/22:4(7Z,10Z,13Z,16Z)); PC(18:2(10E,12Z)+=O(9)/22:5(4Z,7Z,10Z,13Z,16Z)); PC(18:2(10E,12Z)+=O(9)/22:5(7Z,10Z,13Z,16Z,19Z)); PC(18:2(10E,12Z)+=O(9)/22:6(4Z,7Z,10Z,13Z,16Z,19Z)); PC(18:2(10E,12Z)+=O(9)/24:0); PC(18:2(10E,12Z)+=O(9)/24:1(15Z)); PC(18:2(10E,12Z)+=O(9)/2:0); PC(18:2(10E,12Z)+=O(9)/DiMe(11,3)); PC(18:2(10E,12Z)+=O(9)/DiMe(11,5)); PC(18:2(10E,12Z)+=O(9)/DiMe(13,5)); PC(18:2(10E,12Z)+=O(9)/DiMe(9,3)); PC(18:2(10E,12Z)+=O(9)/DiMe(9,5)); PC(18:2(10E,12Z)+=O(9)/P-16:0); PC(18:2(10E,12Z)+=O(9)/P-18:0); PC(18:2(10E,12Z)+=O(9)/P-18:1(11Z)); PC(18:2(10E,12Z)+=O(9)/P-18:1(9Z)); PC(18:2(9Z,11E)+=O(13)/14:0); PC(18:2(9Z,11E)+=O(13)/14:1(9Z)); PC(18:2(9Z,11E)+=O(13)/15:0); PC(18:2(9Z,11E)+=O(13)/16:0); PC(18:2(9Z,11E)+=O(13)/16:1(9Z)); PC(18:2(9Z,11E)+=O(13)/17:0); PC(18:2(9Z,11E)+=O(13)/18:0); PC(18:2(9Z,11E)+=O(13)/18:1(11Z)); PC(18:2(9Z,11E)+=O(13)/18:1(9Z)); PC(18:2(9Z,11E)+=O(13)/18:2(9Z,12Z)); PC(18:2(9Z,11E)+=O(13)/18:3(6Z,9Z,12Z)); PC(18:2(9Z,11E)+=O(13)/18:3(9Z,12Z,15Z)); PC(18:2(9Z,11E)+=O(13)/18:4(6Z,9Z,12Z,15Z)); PC(18:2(9Z,11E)+=O(13)/20:0); PC(18:2(9Z,11E)+=O(13)/20:1(11Z)); PC(18:2(9Z,11E)+=O(13)/20:2(11Z,14Z)); PC(18:2(9Z,11E)+=O(13)/20:3(5Z,8Z,11Z)); PC(18:2(9Z,11E)+=O(13)/20:3(8Z,11Z,14Z)); PC(18:2(9Z,11E)+=O(13)/20:4(5Z,8Z,11Z,14Z)); PC(18:2(9Z,11E)+=O(13)/20:4(8Z,11Z,14Z,17Z)); PC(18:2(9Z,11E)+=O(13)/20:5(5Z,8Z,11Z,14Z,17Z)); PC(18:2(9Z,11E)+=O(13)/22:0); PC(18:2(9Z,11E)+=O(13)/22:1(13Z)); PC(18:2(9Z,11E)+=O(13)/22:2(13Z,16Z)); PC(18:2(9Z,11E)+=O(13)/22:3(10Z,13Z,16Z)); PC(18:2(9Z,11E)+=O(13)/22:4(7Z,10Z,13Z,16Z)); PC(18:2(9Z,11E)+=O(13)/22:5(4Z,7Z,10Z,13Z,16Z)); PC(18:2(9Z,11E)+=O(13)/22:5(7Z,10Z,13Z,16Z,19Z)); PC(18:2(9Z,11E)+=O(13)/22:6(4Z,7Z,10Z,13Z,16Z,19Z)); PC(18:2(9Z,11E)+=O(13)/24:0); PC(18:2(9Z,11E)+=O(13)/24:1(15Z)); PC(18:2(9Z,11E)+=O(13)/2:0); PC(18:2(9Z,11E)+=O(13)/DiMe(11,3)); PC(18:2(9Z,11E)+=O(13)/DiMe(11,5)); PC(18:2(9Z,11E)+=O(13)/DiMe(13,5)); PC(18:2(9Z,11E)+=O(13)/DiMe(9,3)); PC(18:2(9Z,11E)+=O(13)/DiMe(9,5)); PC(18:2(9Z,11E)+=O(13)/P-16:0); PC(18:2(9Z,11E)+=O(13)/P-18:0); PC(18:2(9Z,11E)+=O(13)/P-18:1(11Z)); PC(18:2(9Z,11E)+=O(13)/P-18:1(9Z)); PC(18:2(9Z,12Z)/17:0); PC(18:2(9Z,12Z)/18:1(12Z)-2OH(9,10)); PC(18:2(9Z,12Z)/18:1(12Z)-O(9S,10R)); PC(18:2(9Z,12Z)/18:1(9Z)-O(12,13)); PC(18:2(9Z,12Z)/18:2(10E,12Z)+=O(9)); PC(18:2(9Z,12Z)/18:2(9Z,11E)+=O(13)); PC(18:2(9Z,12Z)/18:3(10,12,15)-OH(9)); PC(18:2(9Z,12Z)/18:3(9,11,15)-OH(13)); PC(18:2(9Z,12Z)/19:0); PC(18:2(9Z,12Z)/20:3(5Z,11Z,14Z)-O(8,9)); PC(18:2(9Z,12Z)/20:3(5Z,8Z,11Z)-O(14R,15S)); PC(18:2(9Z,12Z)/20:3(5Z,8Z,14Z)-O(11S,12R)); PC(18:2(9Z,12Z)/20:3(6,8,11)-OH(5)); PC(18:2(9Z,12Z)/20:3(8Z,11Z,14Z)-2OH(5,6)); PC(18:2(9Z,12Z)/20:3(8Z,11Z,14Z)-O(5,6)); PC(18:2(9Z,12Z)/20:4(5E,8Z,12Z,14Z)-OH(11R)); PC(18:2(9Z,12Z)/20:4(5Z,7E,11Z,14Z)-OH(9)); PC(18:2(9Z,12Z)/20:4(5Z,8Z,10E,14Z)-OH(12S)); PC(18:2(9Z,12Z)/20:4(5Z,8Z,11Z,13E)+=O(15)); PC(18:2(9Z,12Z)/20:4(5Z,8Z,11Z,13E)-OH(15S)); PC(18:2(9Z,12Z)/20:4(5Z,8Z,11Z,14Z)-OH(16R)); PC(18:2(9Z,12Z)/20:4(5Z,8Z,11Z,14Z)-OH(17)); PC(18:2(9Z,12Z)/20:4(5Z,8Z,11Z,14Z)-OH(18R)); PC(18:2(9Z,12Z)/20:4(5Z,8Z,11Z,14Z)-OH(19S)); PC(18:2(9Z,12Z)/20:4(5Z,8Z,11Z,14Z)-OH(20)); PC(18:2(9Z,12Z)/20:4(6E,8Z,11Z,13E)-2OH(5S,15S)); PC(18:2(9Z,12Z)/20:4(6E,8Z,11Z,14Z)+=O(5)); PC(18:2(9Z,12Z)/20:4(6E,8Z,11Z,14Z)-OH(5S)); PC(18:2(9Z,12Z)/20:4(6Z,8E,10E,14Z)-2OH(5S,12R)); PC(18:2(9Z,12Z)/20:4(7E,9E,11Z,13E)-3OH(5S,6R,15S)); PC(18:2(9Z,12Z)/20:4(8Z,11Z,14Z,17Z)-2OH(5S,6R)); PC(18:2(9Z,12Z)/20:5(5Z,8Z,10E,14Z,17Z)-OH(12)); PC(18:2(9Z,12Z)/20:5(5Z,8Z,11Z,14Z,16E)-OH(18)); PC(18:2(9Z,12Z)/20:5(5Z,8Z,11Z,14Z,16E)-OH(18R)); PC(18:2(9Z,12Z)/20:5(6E,8Z,11Z,14Z,17Z)-OH(5)); PC(18:2(9Z,12Z)/20:5(7Z,9Z,11E,13E,17Z)-3OH(5,6,15)); PC(18:2(9Z,12Z)/22:5(4Z,7Z,10Z,13Z,19Z)-O(16,17)); PC(18:2(9Z,12Z)/22:6(4Z,7Z,10Z,12E,16Z,19Z)-OH(14)); PC(18:2(9Z,12Z)/22:6(4Z,7Z,10Z,13E,15E,19Z)-OH(17)); PC(18:2(9Z,12Z)/22:6(4Z,7Z,11E,13Z,15E,19Z)-2OH(10S,17)); PC(18:2(9Z,12Z)/22:6(4Z,8Z,10Z,13Z,16Z,19Z)-OH(7)); PC(18:2(9Z,12Z)/22:6(5Z,7Z,10Z,13Z,16Z,19Z)-OH(4)); PC(18:2(9Z,12Z)/22:6(5Z,8E,10Z,13Z,15E,19Z)-2OH(7S, 17S)); PC(18:2(9Z,12Z)/5-iso PGF2VI); PC(18:2(9Z,12Z)/6 keto-PGF1alpha); PC(18:2(9Z,12Z)/LTE4); PC(18:2(9Z,12Z)/PGD1); PC(18:2(9Z,12Z)/PGD2); PC(18:2(9Z,12Z)/PGE1); PC(18:2(9Z,12Z)/PGE2); PC(18:2(9Z,12Z)/PGF1alpha); PC(18:2(9Z,12Z)/PGJ2); PC(18:2(9Z,12Z)/TXB2); PC(18:3(10,12,15)-OH(9)/14:0); PC(18:3(10,12,15)-OH(9)/14:1(9Z)); PC(18:3(10,12,15)-OH(9)/15:0); PC(18:3(10,12,15)-OH(9)/16:0); PC(18:3(10,12,15)-OH(9)/16:1(9Z)); PC(18:3(10,12,15)-OH(9)/17:0); PC(18:3(10,12,15)-OH(9)/18:0); PC(18:3(10,12,15)-OH(9)/18:1(11Z)); PC(18:3(10,12,15)-OH(9)/18:1(9Z)); PC(18:3(10,12,15)-OH(9)/18:2(9Z,12Z)); PC(18:3(10,12,15)-OH(9)/18:3(6Z,9Z,12Z)); PC(18:3(10,12,15)-OH(9)/18:3(9Z,12Z,15Z)); PC(18:3(10,12,15)-OH(9)/18:4(6Z,9Z,12Z,15Z)); PC(18:3(10,12,15)-OH(9)/20:0); PC(18:3(10,12,15)-OH(9)/20:1(11Z)); PC(18:3(10,12,15)-OH(9)/20:2(11Z,14Z)); PC(18:3(10,12,15)-OH(9)/20:3(5Z,8Z,11Z)); PC(18:3(10,12,15)-OH(9)/20:3(8Z,11Z,14Z)); PC(18:3(10,12,15)-OH(9)/20:4(5Z,8Z,11Z,14Z)); PC(18:3(10,12,15)-OH(9)/20:4(8Z,11Z,14Z,17Z)); PC(18:3(10,12,15)-OH(9)/20:5(5Z,8Z,11Z,14Z,17Z)); PC(18:3(10,12,15)-OH(9)/22:0); PC(18:3(10,12,15)-OH(9)/22:1(13Z)); PC(18:3(10,12,15)-OH(9)/22:2(13Z,16Z)); PC(18:3(10,12,15)-OH(9)/22:3(10Z,13Z,16Z)); PC(18:3(10,12,15)-OH(9)/22:4(7Z,10Z,13Z,16Z)); PC(18:3(10,12,15)-OH(9)/22:5(4Z,7Z,10Z,13Z,16Z)); PC(18:3(10,12,15)-OH(9)/22:5(7Z,10Z,13Z,16Z,19Z)); PC(18:3(10,12,15)-OH(9)/22:6(4Z,7Z,10Z,13Z,16Z,19Z)); PC(18:3(10,12,15)-OH(9)/24:0); PC(18:3(10,12,15)-OH(9)/24:1(15Z)); PC(18:3(10,12,15)-OH(9)/2:0); PC(18:3(10,12,15)-OH(9)/DiMe(11,3)); PC(18:3(10,12,15)-OH(9)/DiMe(11,5)); PC(18:3(10,12,15)-OH(9)/DiMe(13,5)); PC(18:3(10,12,15)-OH(9)/DiMe(9,3)); PC(18:3(10,12,15)-OH(9)/DiMe(9,5)); PC(18:3(10,12,15)-OH(9)/P-16:0); PC(18:3(10,12,15)-OH(9)/P-18:0); PC(18:3(10,12,15)-OH(9)/P-18:1(11Z)); PC(18:3(10,12,15)-OH(9)/P-18:1(9Z)); PC(18:3(6Z,9Z,12Z)/18:1(12Z)-2OH(9,10)); PC(18:3(6Z,9Z,12Z)/18:1(12Z)-O(9S,10R)); PC(18:3(6Z,9Z,12Z)/18:1(9Z)-O(12,13)); PC(18:3(6Z,9Z,12Z)/18:2(10E,12Z)+=O(9)); PC(18:3(6Z,9Z,12Z)/18:2(9Z,11E)+=O(13)); PC(18:3(6Z,9Z,12Z)/18:3(10,12,15)-OH(9)); PC(18:3(6Z,9Z,12Z)/18:3(9,11,15)-OH(13)); PC(18:3(6Z,9Z,12Z)/20:3(5Z,11Z,14Z)-O(8,9)); PC(18:3(6Z,9Z,12Z)/20:3(5Z,8Z,11Z)-O(14R,15S)); PC(18:3(6Z,9Z,12Z)/20:3(5Z,8Z,14Z)-O(11S,12R)); PC(18:3(6Z,9Z,12Z)/20:3(6,8,11)-OH(5)); PC(18:3(6Z,9Z,12Z)/20:3(8Z,11Z,14Z)-2OH(5,6)); PC(18:3(6Z,9Z,12Z)/20:3(8Z,11Z,14Z)-O(5,6)); PC(18:3(6Z,9Z,12Z)/20:4(5E,8Z,12Z,14Z)-OH(11R)); PC(18:3(6Z,9Z,12Z)/20:4(5Z,7E,11Z,14Z)-OH(9)); PC(18:3(6Z,9Z,12Z)/20:4(5Z,8Z,10E,14Z)-OH(12S)); PC(18:3(6Z,9Z,12Z)/20:4(5Z,8Z,11Z,13E)+=O(15)); PC(18:3(6Z,9Z,12Z)/20:4(5Z,8Z,11Z,13E)-OH(15S)); PC(18:3(6Z,9Z,12Z)/20:4(5Z,8Z,11Z,14Z)-OH(16R)); PC(18:3(6Z,9Z,12Z)/20:4(5Z,8Z,11Z,14Z)-OH(17)); PC(18:3(6Z,9Z,12Z)/20:4(5Z,8Z,11Z,14Z)-OH(18R)); PC(18:3(6Z,9Z,12Z)/20:4(5Z,8Z,11Z,14Z)-OH(19S)); PC(18:3(6Z,9Z,12Z)/20:4(5Z,8Z,11Z,14Z)-OH(20)); PC(18:3(6Z,9Z,12Z)/20:4(6E,8Z,11Z,13E)-2OH(5S,15S)); PC(18:3(6Z,9Z,12Z)/20:4(6E,8Z,11Z,14Z)+=O(5)); PC(18:3(6Z,9Z,12Z)/20:4(6E,8Z,11Z,14Z)-OH(5S)); PC(18:3(6Z,9Z,12Z)/20:4(6Z,8E,10E,14Z)-2OH(5S,12R)); PC(18:3(6Z,9Z,12Z)/20:4(7E,9E,11Z,13E)-3OH(5S,6R,15S)); PC(18:3(6Z,9Z,12Z)/20:4(8Z,11Z,14Z,17Z)-2OH(5S,6R)); PC(18:3(6Z,9Z,12Z)/20:5(5Z,8Z,10E,14Z,17Z)-OH(12)); PC(18:3(6Z,9Z,12Z)/20:5(5Z,8Z,11Z,14Z,16E)-OH(18)); PC(18:3(6Z,9Z,12Z)/20:5(5Z,8Z,11Z,14Z,16E)-OH(18R)); PC(18:3(6Z,9Z,12Z)/20:5(6E,8Z,11Z,14Z,17Z)-OH(5)); PC(18:3(6Z,9Z,12Z)/20:5(7Z,9Z,11E,13E,17Z)-3OH(5,6,15)); PC(18:3(6Z,9Z,12Z)/22:5(4Z,7Z,10Z,13Z,19Z)-O(16,17)); PC(18:3(6Z,9Z,12Z)/22:6(4Z,7Z,10Z,12E,16Z,19Z)-OH(14)); PC(18:3(6Z,9Z,12Z)/22:6(4Z,7Z,10Z,13E,15E,19Z)-OH(17)); PC(18:3(6Z,9Z,12Z)/22:6(4Z,7Z,11E,13Z,15E,19Z)-2OH(10S,17)); PC(18:3(6Z,9Z,12Z)/22:6(4Z,8Z,10Z,13Z,16Z,19Z)-OH(7)); PC(18:3(6Z,9Z,12Z)/22:6(5Z,7Z,10Z,13Z,16Z,19Z)-OH(4)); PC(18:3(6Z,9Z,12Z)/22:6(5Z,8E,10Z,13Z,15E,19Z)-2OH(7S, 17S)); PC(18:3(6Z,9Z,12Z)/5-iso PGF2VI); PC(18:3(6Z,9Z,12Z)/6 keto-PGF1alpha); PC(18:3(6Z,9Z,12Z)/LTE4); PC(18:3(6Z,9Z,12Z)/PGD1); PC(18:3(6Z,9Z,12Z)/PGD2); PC(18:3(6Z,9Z,12Z)/PGE1); PC(18:3(6Z,9Z,12Z)/PGE2); PC(18:3(6Z,9Z,12Z)/PGF1alpha); PC(18:3(6Z,9Z,12Z)/PGF2alpha); PC(18:3(6Z,9Z,12Z)/PGJ2); PC(18:3(6Z,9Z,12Z)/TXB2); PC(18:3(9,11,15)-OH(13)/14:0); PC(18:3(9,11,15)-OH(13)/14:1(9Z)); PC(18:3(9,11,15)-OH(13)/15:0); PC(18:3(9,11,15)-OH(13)/16:0); PC(18:3(9,11,15)-OH(13)/16:1(9Z)); PC(18:3(9,11,15)-OH(13)/17:0); PC(18:3(9,11,15)-OH(13)/18:0); PC(18:3(9,11,15)-OH(13)/18:1(11Z)); PC(18:3(9,11,15)-OH(13)/18:1(9Z)); PC(18:3(9,11,15)-OH(13)/18:2(9Z,12Z)); PC(18:3(9,11,15)-OH(13)/18:3(6Z,9Z,12Z)); PC(18:3(9,11,15)-OH(13)/18:3(9Z,12Z,15Z)); PC(18:3(9,11,15)-OH(13)/18:4(6Z,9Z,12Z,15Z)); PC(18:3(9,11,15)-OH(13)/20:0); PC(18:3(9,11,15)-OH(13)/20:1(11Z)); PC(18:3(9,11,15)-OH(13)/20:2(11Z,14Z)); PC(18:3(9,11,15)-OH(13)/20:3(5Z,8Z,11Z)); PC(18:3(9,11,15)-OH(13)/20:3(8Z,11Z,14Z)); PC(18:3(9,11,15)-OH(13)/20:4(5Z,8Z,11Z,14Z)); PC(18:3(9,11,15)-OH(13)/20:4(8Z,11Z,14Z,17Z)); PC(18:3(9,11,15)-OH(13)/20:5(5Z,8Z,11Z,14Z,17Z)); PC(18:3(9,11,15)-OH(13)/22:0); PC(18:3(9,11,15)-OH(13)/22:1(13Z)); PC(18:3(9,11,15)-OH(13)/22:2(13Z,16Z)); PC(18:3(9,11,15)-OH(13)/22:3(10Z,13Z,16Z)); PC(18:3(9,11,15)-OH(13)/22:4(7Z,10Z,13Z,16Z)); PC(18:3(9,11,15)-OH(13)/22:5(4Z,7Z,10Z,13Z,16Z)); PC(18:3(9,11,15)-OH(13)/22:5(7Z,10Z,13Z,16Z,19Z)); PC(18:3(9,11,15)-OH(13)/22:6(4Z,7Z,10Z,13Z,16Z,19Z)); PC(18:3(9,11,15)-OH(13)/24:0); PC(18:3(9,11,15)-OH(13)/24:1(15Z)); PC(18:3(9,11,15)-OH(13)/2:0); PC(18:3(9,11,15)-OH(13)/DiMe(11,3)); PC(18:3(9,11,15)-OH(13)/DiMe(11,5)); PC(18:3(9,11,15)-OH(13)/DiMe(13,5)); PC(18:3(9,11,15)-OH(13)/DiMe(9,3)); PC(18:3(9,11,15)-OH(13)/DiMe(9,5)); PC(18:3(9,11,15)-OH(13)/P-16:0); PC(18:3(9,11,15)-OH(13)/P-18:0); PC(18:3(9,11,15)-OH(13)/P-18:1(11Z)); PC(18:3(9,11,15)-OH(13)/P-18:1(9Z)); PC(18:3(9Z,12Z,15Z)/18:1(12Z)-2OH(9,10)); PC(18:3(9Z,12Z,15Z)/18:1(12Z)-O(9S,10R)); PC(18:3(9Z,12Z,15Z)/18:1(9Z)-O(12,13)); PC(18:3(9Z,12Z,15Z)/18:2(10E,12Z)+=O(9)); PC(18:3(9Z,12Z,15Z)/18:2(9Z,11E)+=O(13)); PC(18:3(9Z,12Z,15Z)/18:3(10,12,15)-OH(9)); PC(18:3(9Z,12Z,15Z)/18:3(9,11,15)-OH(13)); PC(18:3(9Z,12Z,15Z)/19:0); PC(18:3(9Z,12Z,15Z)/19:1(9Z)); PC(18:3(9Z,12Z,15Z)/20:3(5Z,11Z,14Z)-O(8,9)); PC(18:3(9Z,12Z,15Z)/20:3(5Z,8Z,11Z)-O(14R,15S)); PC(18:3(9Z,12Z,15Z)/20:3(5Z,8Z,14Z)-O(11S,12R)); PC(18:3(9Z,12Z,15Z)/20:3(6,8,11)-OH(5)); PC(18:3(9Z,12Z,15Z)/20:3(8Z,11Z,14Z)-2OH(5,6)); PC(18:3(9Z,12Z,15Z)/20:3(8Z,11Z,14Z)-O(5,6)); PC(18:3(9Z,12Z,15Z)/20:4(5E,8Z,12Z,14Z)-OH(11R)); PC(18:3(9Z,12Z,15Z)/20:4(5Z,7E,11Z,14Z)-OH(9)); PC(18:3(9Z,12Z,15Z)/20:4(5Z,8Z,10E,14Z)-OH(12S)); PC(18:3(9Z,12Z,15Z)/20:4(5Z,8Z,11Z,13E)+=O(15)); PC(18:3(9Z,12Z,15Z)/20:4(5Z,8Z,11Z,13E)-OH(15S)); PC(18:3(9Z,12Z,15Z)/20:4(5Z,8Z,11Z,14Z)-OH(16R)); PC(18:3(9Z,12Z,15Z)/20:4(5Z,8Z,11Z,14Z)-OH(17)); PC(18:3(9Z,12Z,15Z)/20:4(5Z,8Z,11Z,14Z)-OH(18R)); PC(18:3(9Z,12Z,15Z)/20:4(5Z,8Z,11Z,14Z)-OH(19S)); PC(18:3(9Z,12Z,15Z)/20:4(5Z,8Z,11Z,14Z)-OH(20)); PC(18:3(9Z,12Z,15Z)/20:4(6E,8Z,11Z,13E)-2OH(5S,15S)); PC(18:3(9Z,12Z,15Z)/20:4(6E,8Z,11Z,14Z)+=O(5)); PC(18:3(9Z,12Z,15Z)/20:4(6E,8Z,11Z,14Z)-OH(5S)); PC(18:3(9Z,12Z,15Z)/20:4(6Z,8E,10E,14Z)-2OH(5S,12R)); PC(18:3(9Z,12Z,15Z)/20:4(7E,9E,11Z,13E)-3OH(5S,6R,15S)); PC(18:3(9Z,12Z,15Z)/20:4(8Z,11Z,14Z,17Z)-2OH(5S,6R)); PC(18:3(9Z,12Z,15Z)/20:5(5Z,8Z,10E,14Z,17Z)-OH(12)); PC(18:3(9Z,12Z,15Z)/20:5(5Z,8Z,11Z,14Z,16E)-OH(18)); PC(18:3(9Z,12Z,15Z)/20:5(5Z,8Z,11Z,14Z,16E)-OH(18R)); PC(18:3(9Z,12Z,15Z)/20:5(6E,8Z,11Z,14Z,17Z)-OH(5)); PC(18:3(9Z,12Z,15Z)/20:5(7Z,9Z,11E,13E,17Z)-3OH(5,6,15)); PC(18:3(9Z,12Z,15Z)/22:5(4Z,7Z,10Z,13Z,19Z)-O(16,17)); PC(18:3(9Z,12Z,15Z)/22:6(4Z,7Z,10Z,12E,16Z,19Z)-OH(14)); PC(18:3(9Z,12Z,15Z)/22:6(4Z,7Z,10Z,13E,15E,19Z)-OH(17)); PC(18:3(9Z,12Z,15Z)/22:6(4Z,7Z,11E,13Z,15E,19Z)-2OH(10S,17)); PC(18:3(9Z,12Z,15Z)/22:6(4Z,8Z,10Z,13Z,16Z,19Z)-OH(7)); PC(18:3(9Z,12Z,15Z)/22:6(5Z,7Z,10Z,13Z,16Z,19Z)-OH(4)); PC(18:3(9Z,12Z,15Z)/22:6(5Z,8E,10Z,13Z,15E,19Z)-2OH(7S, 17S)); PC(18:3(9Z,12Z,15Z)/5-iso PGF2VI); PC(18:3(9Z,12Z,15Z)/6 keto-PGF1alpha); PC(18:3(9Z,12Z,15Z)/LTE4); PC(18:3(9Z,12Z,15Z)/PGD1); PC(18:3(9Z,12Z,15Z)/PGD2); PC(18:3(9Z,12Z,15Z)/PGE1); PC(18:3(9Z,12Z,15Z)/PGE2); PC(18:3(9Z,12Z,15Z)/PGF1alpha); PC(18:3(9Z,12Z,15Z)/PGF2alpha); PC(18:3(9Z,12Z,15Z)/PGJ2); PC(18:3(9Z,12Z,15Z)/TXB2); PC(18:4(6Z,9Z,12Z,15Z)/18:1(12Z)-2OH(9,10)); PC(18:4(6Z,9Z,12Z,15Z)/18:1(12Z)-O(9S,10R)); PC(18:4(6Z,9Z,12Z,15Z)/18:1(9Z)-O(12,13)); PC(18:4(6Z,9Z,12Z,15Z)/18:2(10E,12Z)+=O(9)); PC(18:4(6Z,9Z,12Z,15Z)/18:2(9Z,11E)+=O(13)); PC(18:4(6Z,9Z,12Z,15Z)/18:3(10,12,15)-OH(9)); PC(18:4(6Z,9Z,12Z,15Z)/18:3(9,11,15)-OH(13)); PC(18:4(6Z,9Z,12Z,15Z)/20:3(5Z,11Z,14Z)-O(8,9)); PC(18:4(6Z,9Z,12Z,15Z)/20:3(5Z,8Z,11Z)-O(14R,15S)); PC(18:4(6Z,9Z,12Z,15Z)/20:3(5Z,8Z,14Z)-O(11S,12R)); PC(18:4(6Z,9Z,12Z,15Z)/20:3(6,8,11)-OH(5)); PC(18:4(6Z,9Z,12Z,15Z)/20:3(8Z,11Z,14Z)-2OH(5,6)); PC(18:4(6Z,9Z,12Z,15Z)/20:3(8Z,11Z,14Z)-O(5,6)); PC(18:4(6Z,9Z,12Z,15Z)/20:4(5E,8Z,12Z,14Z)-OH(11R)); PC(18:4(6Z,9Z,12Z,15Z)/20:4(5Z,7E,11Z,14Z)-OH(9)); PC(18:4(6Z,9Z,12Z,15Z)/20:4(5Z,8Z,10E,14Z)-OH(12S)); PC(18:4(6Z,9Z,12Z,15Z)/20:4(5Z,8Z,11Z,13E)+=O(15)); PC(18:4(6Z,9Z,12Z,15Z)/20:4(5Z,8Z,11Z,13E)-OH(15S)); PC(18:4(6Z,9Z,12Z,15Z)/20:4(5Z,8Z,11Z,14Z)-OH(16R)); PC(18:4(6Z,9Z,12Z,15Z)/20:4(5Z,8Z,11Z,14Z)-OH(17)); PC(18:4(6Z,9Z,12Z,15Z)/20:4(5Z,8Z,11Z,14Z)-OH(18R)); PC(18:4(6Z,9Z,12Z,15Z)/20:4(5Z,8Z,11Z,14Z)-OH(19S)); PC(18:4(6Z,9Z,12Z,15Z)/20:4(5Z,8Z,11Z,14Z)-OH(20)); PC(18:4(6Z,9Z,12Z,15Z)/20:4(6E,8Z,11Z,13E)-2OH(5S,15S)); PC(18:4(6Z,9Z,12Z,15Z)/20:4(6E,8Z,11Z,14Z)+=O(5)); PC(18:4(6Z,9Z,12Z,15Z)/20:4(6E,8Z,11Z,14Z)-OH(5S)); PC(18:4(6Z,9Z,12Z,15Z)/20:4(6Z,8E,10E,14Z)-2OH(5S,12R)); PC(18:4(6Z,9Z,12Z,15Z)/20:4(7E,9E,11Z,13E)-3OH(5S,6R,15S)); PC(18:4(6Z,9Z,12Z,15Z)/20:4(8Z,11Z,14Z,17Z)-2OH(5S,6R)); PC(18:4(6Z,9Z,12Z,15Z)/20:5(5Z,8Z,10E,14Z,17Z)-OH(12)); PC(18:4(6Z,9Z,12Z,15Z)/20:5(5Z,8Z,11Z,14Z,16E)-OH(18)); PC(18:4(6Z,9Z,12Z,15Z)/20:5(5Z,8Z,11Z,14Z,16E)-OH(18R)); PC(18:4(6Z,9Z,12Z,15Z)/20:5(6E,8Z,11Z,14Z,17Z)-OH(5)); PC(18:4(6Z,9Z,12Z,15Z)/20:5(7Z,9Z,11E,13E,17Z)-3OH(5,6,15)); PC(18:4(6Z,9Z,12Z,15Z)/22:5(4Z,7Z,10Z,13Z,19Z)-O(16,17)); PC(18:4(6Z,9Z,12Z,15Z)/22:6(4Z,7Z,10Z,12E,16Z,19Z)-OH(14)); PC(18:4(6Z,9Z,12Z,15Z)/22:6(4Z,7Z,10Z,13E,15E,19Z)-OH(17)); PC(18:4(6Z,9Z,12Z,15Z)/22:6(4Z,7Z,11E,13Z,15E,19Z)-2OH(10S,17)); PC(18:4(6Z,9Z,12Z,15Z)/22:6(4Z,8Z,10Z,13Z,16Z,19Z)-OH(7)); PC(18:4(6Z,9Z,12Z,15Z)/22:6(5Z,7Z,10Z,13Z,16Z,19Z)-OH(4)); PC(18:4(6Z,9Z,12Z,15Z)/22:6(5Z,8E,10Z,13Z,15E,19Z)-2OH(7S, 17S))